One subsystem of blankName (saracardoso/Metabolic_Models), a genome-scale metabolic model of Homo sapiens: 19 reactions and 11 genes.

1. MAR03301, EC 1.3.3.6
   linoleoyl-CoA + O2 => H2O2 + trans,cis,cis-2,9,12-octadecatrienoyl-CoA  (peroxisome)
   Genes: ACOX3 or ACOX1
   Evidence: PMID 8973539, 10407780, 11356167

2. MAR03302, EC 4.2.1.17
   H2O + trans,cis,cis-2,9,12-octadecatrienoyl-CoA => (3S)-3-hydroxylinoleoyl-CoA  (peroxisome)
   Genes: HADHA and EHHADH and ECI1 and ECI2
   Evidence: PMID 9920399, 10407780, 7923814, 9568246

3. MAR03304, EC 1.1.1.35, 1.1.1.211
   (3S)-3-hydroxylinoleoyl-CoA + NAD+ => 3-oxolinoleoyl-CoA + H+ + NADH  (peroxisome)
   Genes: ACAA1 and EHHADH and HSD17B4
   Evidence: PMID 7846063

4. MAR03305, EC 2.3.1.16
   3-oxolinoleoyl-CoA + CoA => acetyl-CoA + cis,cis-palmito-7,10-dienoyl-CoA  (peroxisome)
   Genes: ACAA1 and MYO5B
   Evidence: PMID 10407780, 9920399, 7923814, 9568246

5. MAR03306, EC 1.3.3.6
   cis,cis-palmito-7,10-dienoyl-CoA + O2 => H2O2 + trans,cis,cis-2,7,10-hexadecatrienoyl-CoA  (peroxisome)
   Genes: ACOX3 or ACOX1
   Evidence: PMID 8973539, 10407780, 11356167

6. MAR03307, EC 4.2.1.17
   H2O + trans,cis,cis-2,7,10-hexadecatrienoyl-CoA => (3S)-3-hydroxy-cis,cis-palmito-7,10-dienoyl-CoA  (peroxisome)
   Genes: HADHA and EHHADH and ECI1 and ECI2
   Evidence: PMID 9920399, 9568246, 7923814, 10407780, 7775433, 10407780

7. MAR03309, EC 1.1.1.35, 1.1.1.211
   (3S)-3-hydroxy-cis,cis-palmito-7,10-dienoyl-CoA + NAD+ => 3-oxo-cis,cis-7,10-hexadecadienoyl-CoA + H+ + NADH  (peroxisome)
   Genes: ACAA1 and EHHADH and HSD17B4
   Evidence: PMID 10407780, 7775433

8. MAR03310, EC 2.3.1.16
   3-oxo-cis,cis-7,10-hexadecadienoyl-CoA + CoA => acetyl-CoA + cis,cis-myristo-5,8-dienoyl-CoA  (peroxisome)
   Genes: ACAA1 and MYO5B
   Evidence: PMID 10407780, 9568246, 7923814, 9920399, 7775433, 10407780

9. MAR03311, EC 1.3.3.6
   cis,cis-myristo-5,8-dienoyl-CoA + O2 => H2O2 + trans-2-cis,cis-5,8-tetradecatrienoyl-CoA  (peroxisome)
   Genes: ACOX3 or ACOX1
   Evidence: PMID 8973539, 10407780, 11356167

10. MAR03312, EC 4.2.1.17
   H2O + trans-2-cis,cis-5,8-tetradecatrienoyl-CoA => 3(S)-hydroxy-(5Z,8Z)-tetradecadienoyl-CoA  (peroxisome)
   Genes: HADHA and EHHADH and ECI1 and ECI2
   Evidence: PMID 9920399, 10407780, 7923814, 9568246

11. MAR03314, EC 1.1.1.35, 1.1.1.211
   3(S)-hydroxy-(5Z,8Z)-tetradecadienoyl-CoA + NAD+ => 3-oxo-cis,cis-5,8-tetradecadienoyl-CoA + H+ + NADH  (peroxisome)
   Genes: ACAA1 and EHHADH and HSD17B4
   Evidence: PMID 11451959

12. MAR03315, EC 2.3.1.16
   3-oxo-cis,cis-5,8-tetradecadienoyl-CoA + CoA => acetyl-CoA + cis,cis-3,6-dodecadienoyl-CoA  (peroxisome)
   Genes: ACAA1 and MYO5B
   Evidence: PMID 10407780, 9920399, 7923814, 9568246

13. MAR03316, EC 5.3.3.8
   cis,cis-3,6-dodecadienoyl-CoA => trans,cis-lauro-2,6-dienoyl-CoA  (peroxisome)
   Genes: HADHA and EHHADH and ECI1 and ECI2
   Evidence: PMID 10407780

14. MAR03317, EC 4.2.1.17
   H2O + trans,cis-lauro-2,6-dienoyl-CoA => (3S)-3-hydroxydodec-cis-6-enoyl-CoA  (peroxisome)
   Genes: HADHA and EHHADH and ECI1 and ECI2
   Evidence: PMID 9920399, 10407780, 7923814, 9568246

15. MAR03319, EC 1.1.1.35, 1.1.1.211
   (3S)-3-hydroxydodec-cis-6-enoyl-CoA + NAD+ => 3-oxolaur-6-cis-enoyl-CoA + H+ + NADH  (peroxisome)
   Genes: ACAA1 and EHHADH and HSD17B4

16. MAR03320, EC 2.3.1.16
   3-oxolaur-6-cis-enoyl-CoA + CoA => 4-cis-decenoyl-CoA + acetyl-CoA  (peroxisome)
   Genes: ACAA1 and MYO5B
   Evidence: PMID 7923814, 9920399, 10407780, 9568246

17. MAR03321, EC 1.3.3.6
   4-cis-decenoyl-CoA => 2-trans-4-cis-decadienoyl-CoA + 2 H+  (peroxisome)
   Genes: ACOX3 or ACOX1
   Evidence: PMID 8973539, 10407780, 11356167 Closed in the default model.

18. MAR03322, EC 1.3.1.34
   2-trans-4-cis-decadienoyl-CoA + H+ + NADH => NAD+ + trans-3-decenoyl-CoA  (peroxisome)
   Genes: DECR1 or DECR2
   Evidence: PMID 7775433, 11356164

19. MAR03323, EC 5.3.3.8
   (2E)-decenoyl-CoA <=> trans-3-decenoyl-CoA  (peroxisome)
   Genes: HADHA and EHHADH and ECI1 and ECI2

Subsystem: Beta oxidation of di-unsaturated fatty acids (n-6) (peroxisomal)